# Metabolic pathways - Granulicella mallensis (part 4 of 7)
KEGG pathway gma01100
Organism: Granulicella mallensis (Prokaryotes > Bacteria > Acidobacteriota > Granulicella)
Derived from the reference map by orthology, which does not show that the pathway is active here.

## Purine degradation, xanthine => urea (module M00546, partly present)
Step 4: 5-Hydroxy-2-oxo-4-ureido-2,5-dihydro-1H-imidazole-5-carboxylate <=> (S)-Allantoin. 5-Hydroxy-2-oxo-4-ureido-2,5-dihydro-1H-imidazole-5-carboxylate <=> (S)-Allantoin + CO2 (R06604, EC 4.1.1.97). Catalysed by 2-oxo-4-hydroxy-4-carboxy-5-ureidoimidazoline decarboxylase: AciX8_0722.
Step 5: (S)-Allantoin <=> Allantoate. (S)-Allantoin + H2O <=> Allantoate (R02425, EC 3.5.2.5). Catalysed by allantoinase: AciX8_0723.
Step 6: Allantoate <=> Urea. Reaction R02422. No gene is listed for this step.

## Trehalose biosynthesis, D-glucose-1P => trehalose (module M00565, partly present)
Step 1: D-Glucose 1-phosphate <=> ADP-glucose. ATP + D-Glucose 1-phosphate <=> Diphosphate + ADP-glucose (R00948, EC 2.7.7.27). Catalysed by glucose-1-phosphate adenylyltransferase: AciX8_0994.
Step 2: ADP-glucose <=> Amylose. Reaction R02421. No gene is listed for this step.
Step 3: Amylose <=> Starch (R02110, EC 2.4.1.18). Catalysed by 1,4-alpha-glucan branching enzyme: AciX8_1683.
Step 4: Starch <=> Maltodextrin. Starch + n H2O <=> (n+1) Maltodextrin (R11261, EC 3.2.1.68). Catalysed by isoamylase: AciX8_2739, AciX8_2804, AciX8_3347.
Step 5: Maltodextrin <=> 1-alpha-D-[(1->4)-alpha-D-Glucosyl](n-1)-alpha-D-glucopyranoside (R01824, EC 5.4.99.15). Catalysed by (1->4)-alpha-D-glucan 1-alpha-D-glucosylmutase: AciX8_1172.
Step 6: 1-alpha-D-[(1->4)-alpha-D-Glucosyl](n-1)-alpha-D-glucopyranoside <=> alpha,alpha-Trehalose. 1-alpha-D-[(1->4)-alpha-D-Glucosyl](n-1)-alpha-D-glucopyranoside + H2O <=> alpha,alpha-Trehalose + Maltodextrin (R11256, EC 3.2.1.141). Catalysed by maltooligosyltrehalose trehalohydrolase: AciX8_1173.

## Pyrimidine deoxyribonucleotide biosynthesis, UDP => dTTP (module M00938, partly present)
Step 1: UDP <=> dUDP. Reaction R02018 (AciX8_4302), as in step 7 of module M00053.
Step 2: dUDP <=> dUTP. Reaction R02331 (AciX8_0623), as in step 8 of module M00053.
Step 3: dUTP <=> dUMP. dUTP + H2O <=> dUMP + Diphosphate (R02100, EC 3.6.1.23). Catalysed by dUTP diphosphatase: AciX8_4479.
Step 4: dUMP <=> dTMP. Reaction R02101 or R06613. No gene is listed for this step.
Step 5: dTMP <=> dTDP. ATP + dTMP <=> ADP + dTDP (R02094, EC 2.7.4.9). Catalysed by dTMP kinase: AciX8_2417.
Step 6: dTDP <=> dTTP. ATP + dTDP <=> ADP + dTTP (R02093, EC 2.7.4.6). Catalysed by nucleoside-diphosphate kinase: AciX8_0623.

## Menaquinone biosynthesis, futalosine pathway (module M00930, partly present)
Step 1: Chorismate <=> 3-[(1-Carboxyvinyl)oxy]benzoate. Chorismate <=> 3-[(1-Carboxyvinyl)oxy]benzoate + H2O (R10666, EC 4.2.1.151). Catalysed by chorismate dehydratase: AciX8_1221.
Step 2: 3-[(1-Carboxyvinyl)oxy]benzoate <=> 6-Amino-6-deoxyfutalosine. S-Adenosyl-L-methionine + 3-[(1-Carboxyvinyl)oxy]benzoate + H2O <=> 6-Amino-6-deoxyfutalosine + L-Methionine + HCO3- (R10667, EC 2.5.1.120). Catalysed by aminodeoxyfutalosine synthase: AciX8_3319.
Step 3: 6-Amino-6-deoxyfutalosine <=> Futalosine. 6-Amino-6-deoxyfutalosine + H2O <=> Futalosine + Ammonia (R10695, EC 3.5.4.40). Catalysed by aminodeoxyfutalosine deaminase: AciX8_0415.
Step 4: Futalosine <=> Dehypoxanthine futalosine. Reaction R08587. No gene is listed for this step.
Step 5: Dehypoxanthine futalosine <=> Cyclic dehypoxanthine futalosine. Dehypoxanthine futalosine + S-Adenosyl-L-methionine <=> Cyclic dehypoxanthine futalosine + 5'-Deoxyadenosine + L-Methionine (R08588, EC 1.21.98.1). Catalysed by cyclic dehypoxanthinyl futalosine synthase: AciX8_4141.
Step 6: Cyclic dehypoxanthine futalosine <=> 1,4-Dihydroxy-6-naphthoate. Cyclic dehypoxanthine futalosine <=> 1,4-Dihydroxy-6-naphthoate + Glycerone (R08589, EC 4.1.99.29). Catalysed by 5,8-dihydroxy-2-naphthoate synthase: AciX8_2959.

## Glucuronate degradation, glucuronate => pyruvate + glyceraldehyde-3P (module M00061, partly present)
Step 1: D-Glucuronate <=> D-Fructuronate (R01482, EC 5.3.1.12). Catalysed by glucuronate isomerase: AciX8_1656.
Step 2: D-Fructuronate <=> D-Mannonate. Reaction R02454. No gene is listed for this step.
Step 3: D-Mannonate <=> 2-Dehydro-3-deoxy-D-gluconate. D-Mannonate <=> 2-Dehydro-3-deoxy-D-gluconate + H2O (R05606, EC 4.2.1.8). Catalysed by mannonate dehydratase: AciX8_3434.
Step 4: 2-Dehydro-3-deoxy-D-gluconate <=> 2-Dehydro-3-deoxy-6-phospho-D-gluconate. ATP + 2-Dehydro-3-deoxy-D-gluconate <=> ADP + 2-Dehydro-3-deoxy-6-phospho-D-gluconate (R01541, EC 2.7.1.45). Catalysed by 2-dehydro-3-deoxygluconokinase: AciX8_3659.
Step 5: 2-Dehydro-3-deoxy-6-phospho-D-gluconate <=> Pyruvate + D-Glyceraldehyde 3-phosphate. Reaction R05605 (AciX8_3658), as in step 4 of module M00008.

## ADP-LDmanHep biosynthesis, sedoheptulose-7P => ADP-LDmanHep (module M00064, partly present)
Step 1: Sedoheptulose 7-phosphate <=> D-glycero-beta-D-manno-Heptose 7-phosphate (R05645, EC 5.3.1.28). Catalysed by D-sedoheptulose 7-phosphate isomerase: AciX8_3339.
Step 2: D-glycero-beta-D-manno-Heptose 7-phosphate <=> D-glycero-beta-D-manno-Heptose 1,7-bisphosphate. ATP + D-glycero-beta-D-manno-Heptose 7-phosphate <=> ADP + D-glycero-beta-D-manno-Heptose 1,7-bisphosphate (R05646, EC 2.7.1.167). Catalysed by D-beta-D-heptose 7-phosphate kinase / D-beta-D-heptose 1-phosphate adenosyltransferase: AciX8_1751.
Step 3: D-glycero-beta-D-manno-Heptose 1,7-bisphosphate <=> D-glycero-beta-D-manno-Heptose 1-phosphate. D-glycero-beta-D-manno-Heptose 1,7-bisphosphate + H2O <=> D-glycero-beta-D-manno-Heptose 1-phosphate + Orthophosphate (R05647, EC 3.1.3.82). Catalysed by D-glycero-D-manno-heptose 1,7-bisphosphate phosphatase: AciX8_4134.
Step 4: D-glycero-beta-D-manno-Heptose 1-phosphate <=> ADP-D-glycero-beta-D-manno-heptose. ATP + D-glycero-beta-D-manno-Heptose 1-phosphate <=> Diphosphate + ADP-D-glycero-beta-D-manno-heptose (R05644, EC 2.7.7.70). Catalysed by D-beta-D-heptose 7-phosphate kinase / D-beta-D-heptose 1-phosphate adenosyltransferase: AciX8_1751.
Step 5: ADP-D-glycero-beta-D-manno-heptose <=> ADP-L-glycero-beta-D-manno-heptose. Reaction R05176. No gene is listed for this step.

## Tyrosine degradation, tyrosine => homogentisate (module M00044, partly present)
Step 1: L-Tyrosine <=> 3-(4-Hydroxyphenyl)pyruvate. L-Tyrosine + 2-Oxoglutarate <=> 3-(4-Hydroxyphenyl)pyruvate + L-Glutamate (R00734, EC 2.6.1.1, 2.6.1.9). Catalysed by aspartate aminotransferase: AciX8_2103; histidinol-phosphate aminotransferase: AciX8_1009.
Step 2: 3-(4-Hydroxyphenyl)pyruvate <=> Homogentisate. 3-(4-Hydroxyphenyl)pyruvate + Oxygen <=> Homogentisate + CO2 (R02521, EC 1.13.11.27). Catalysed by 4-hydroxyphenylpyruvate dioxygenase: AciX8_0629.
Step 3: Homogentisate <=> 4-Maleylacetoacetate. Homogentisate + Oxygen <=> 4-Maleylacetoacetate (R02519, EC 1.13.11.5). Catalysed by homogentisate 1,2-dioxygenase: AciX8_0715.
Step 4: 4-Maleylacetoacetate <=> 4-Fumarylacetoacetate. Reaction R03181. No gene is listed for this step.
Step 5: 4-Fumarylacetoacetate <=> Acetoacetate + Fumarate. Acetoacetate + Fumarate <=> 4-Fumarylacetoacetate + H2O (R01364, EC 3.7.1.2). Catalysed by fumarylacetoacetase: AciX8_0626.

## NAD biosynthesis, aspartate => quinolinate => NAD (module M00115, partly present)
Step 1: L-Aspartate <=> Iminoaspartate. L-Aspartate + Oxygen <=> Iminoaspartate + Hydrogen peroxide (R00481, EC 1.4.3.16). Catalysed by L-aspartate oxidase: AciX8_1438.
Step 2: Iminoaspartate <=> Quinolinate. Reaction R04292. No gene is listed for this step.
Step 3: Quinolinate <=> Nicotinate D-ribonucleotide. Nicotinate D-ribonucleotide + Diphosphate + CO2 <=> Quinolinate + 5-Phospho-alpha-D-ribose 1-diphosphate (R03348, EC 2.4.2.19). Catalysed by nicotinate-nucleotide pyrophosphorylase (carboxylating): AciX8_1439.
Step 4: Nicotinate D-ribonucleotide <=> Deamino-NAD+. ATP + Nicotinate D-ribonucleotide <=> Diphosphate + Deamino-NAD+ (R03005, EC 2.7.7.18). Catalysed by nicotinate-nucleotide adenylyltransferase: AciX8_4865.
Step 5: Deamino-NAD+ <=> NAD+. ATP + Deamino-NAD+ + L-Glutamine + H2O <=> AMP + Diphosphate + NAD+ + L-Glutamate (R00257, EC 6.3.5.1). Catalysed by NAD+ synthase (glutamine-hydrolysing): AciX8_3645.

## Assimilatory sulfate reduction, sulfate => H2S (module M00176, partly present)
Step 1: Sulfate <=> Adenylyl sulfate. ATP + Sulfate <=> Diphosphate + Adenylyl sulfate (R00529, EC 2.7.7.4). Catalysed by sulfate adenylyltransferase subunit 1: AciX8_1162; sulfate adenylyltransferase subunit 2: AciX8_1161.
Step 2: Adenylyl sulfate <=> 3'-Phosphoadenylyl sulfate. Reaction R00509. No gene is listed for this step.
Step 3: 3'-Phosphoadenylyl sulfate <=> Sulfite. Thioredoxin + 3'-Phosphoadenylyl sulfate <=> Thioredoxin disulfide + Sulfite + Adenosine 3',5'-bisphosphate (R02021, EC 1.8.4.8). Catalysed by phosphoadenosine phosphosulfate reductase: AciX8_1163.
Step 4: Sulfite <=> Hydrogen sulfide. Hydrogen sulfide + 3 NADP+ + 3 H2O <=> Sulfite + 3 NADPH + 3 H+ (R00858, EC 1.8.1.2). Catalysed by sulfite reductase (NADPH) flavoprotein alpha-component: AciX8_0893, AciX8_4161. Alternatively: Hydrogen sulfide + 6 Oxidized ferredoxin + 3 H2O <=> Sulfite + 6 Reduced ferredoxin + 6 H+ (R00859, EC 1.8.7.1). Catalysed by sulfite reductase (ferredoxin): AciX8_2763.

## Molybdenum cofactor biosynthesis, GTP => molybdenum cofactor (module M00880, partly present)
Step 1: GTP <=> (8S)-3',8-Cyclo-7,8-dihydroguanosine 5'-triphosphate. GTP + S-Adenosyl-L-methionine + Reduced acceptor <=> (8S)-3',8-Cyclo-7,8-dihydroguanosine 5'-triphosphate + 5'-Deoxyadenosine + L-Methionine + Acceptor (R09394, EC 4.1.99.22). Catalysed by GTP 3',8-cyclase: AciX8_0452.
Step 2: (8S)-3',8-Cyclo-7,8-dihydroguanosine 5'-triphosphate <=> Precursor Z. (8S)-3',8-Cyclo-7,8-dihydroguanosine 5'-triphosphate + H2O <=> Precursor Z + Diphosphate (R11372, EC 4.6.1.17). Catalysed by cyclic pyranopterin monophosphate synthase: AciX8_0523.
Step 3: Precursor Z <=> Molybdopterin. Precursor Z + 2 Thiocarboxy-[sulfur-carrier protein] <=> Molybdopterin + 2 Sulfur-carrier protein (R09395, EC 2.8.1.12). Catalysed by MoaE-MoaD fusion protein: AciX8_1892.
Step 4: Molybdopterin <=> Adenylated molybdopterin. Reaction R09726. No gene is listed for this step.
Step 5: Adenylated molybdopterin <=> Molybdoenzyme molybdenum cofactor. Adenylated molybdopterin + Molybdate <=> Molybdoenzyme molybdenum cofactor + AMP + H2O (R09735, EC 2.10.1.1). Catalysed by molybdopterin molybdotransferase: AciX8_0522.

## Adenine ribonucleotide degradation, AMP => Urate (module M00958, partly present)
Step 1: AMP <=> IMP. Reaction R00181. No gene is listed for this step.
Step 2: IMP <=> Inosine. Reaction R01126. No gene is listed for this step.
Step 3: From the substrate of step 1: AMP <=> Adenosine. Reaction R00183. No gene is listed for this step.
Step 4: Adenosine <=> Inosine. Adenosine + H2O <=> Inosine + Ammonia (R01560, EC 3.5.4.4). Catalysed by adenosine deaminase: AciX8_0973; purine-nucleoside/S-methyl-5'-thioadenosine phosphorylase / adenosine deaminase: AciX8_4240.
Step 5: Inosine <=> Hypoxanthine. Inosine + Orthophosphate <=> Hypoxanthine + alpha-D-Ribose 1-phosphate (R01863, EC 2.4.2.1). Catalysed by purine-nucleoside phosphorylase: AciX8_1080; purine-nucleoside/S-methyl-5'-thioadenosine phosphorylase / adenosine deaminase: AciX8_4240.
Step 6: Hypoxanthine <=> Xanthine. Hypoxanthine + NAD+ + H2O <=> Xanthine + NADH + H+ (R01768, EC 1.17.1.4). Catalysed by xanthine dehydrogenase YagR molybdenum-binding subunit: AciX8_2375, AciX8_3570; xanthine dehydrogenase YagS FAD-binding subunit: AciX8_2376, AciX8_3571; xanthine dehydrogenase YagT iron-sulfur-binding subunit: AciX8_2377, AciX8_3572.
Step 7: Xanthine <=> Urate. Reaction R02103 (AciX8_2375, AciX8_3570, AciX8_2376, AciX8_3571, AciX8_2377, AciX8_3572), as in step 1 of module M00546.

## CDP-Abe biosynthesis, Glc-1P => CDP-Abe (module M01030, partly present)
Step 1: D-Glucose 1-phosphate <=> CDP-glucose. CTP + D-Glucose 1-phosphate <=> Diphosphate + CDP-glucose (R00956, EC 2.7.7.33). Catalysed by glucose-1-phosphate cytidylyltransferase: AciX8_3345.
Step 2: CDP-glucose <=> CDP-4-dehydro-6-deoxy-D-glucose. CDP-glucose <=> CDP-4-dehydro-6-deoxy-D-glucose + H2O (R02426, EC 4.2.1.45). Catalysed by CDP-glucose 4,6-dehydratase: AciX8_3346.
Step 3: CDP-4-dehydro-6-deoxy-D-glucose <=> CDP-4-dehydro-3,6-dideoxy-D-glucose. CDP-4-dehydro-3,6-dideoxy-D-glucose + NAD+ + H2O <=> CDP-4-dehydro-6-deoxy-D-glucose + NADH + H+ (R03391, EC 1.17.1.1). Catalysed by CDP-4-dehydro-6-deoxyglucose reductase, E1: AciX8_3344. Alternatively: CDP-4-dehydro-3,6-dideoxy-D-glucose + NADP+ + H2O <=> CDP-4-dehydro-6-deoxy-D-glucose + NADPH + H+ (R03392, EC 1.17.1.1). Catalysed by CDP-4-dehydro-6-deoxyglucose reductase, E1: AciX8_3344.
Step 4: CDP-4-dehydro-3,6-dideoxy-D-glucose <=> CDP-abequose. Reaction R08711. No gene is listed for this step.

## Phenylalanine biosynthesis, chorismate => phenylpyruvate => phenylalanine (module M00024, partly present)
Step 1: Chorismate <=> Prephenate (R01715, EC 5.4.99.5). Catalysed by chorismate mutase: AciX8_0107, AciX8_3757, AciX8_4462.
Step 2: Prephenate <=> Phenylpyruvate. Prephenate <=> Phenylpyruvate + H2O + CO2 (R01373, EC 4.2.1.51). Catalysed by prephenate dehydratase: AciX8_0655.
Step 3: Phenylpyruvate <=> L-Phenylalanine. L-Phenylalanine + 2-Oxoglutarate <=> Phenylpyruvate + L-Glutamate (R00694, EC 2.6.1.1, 2.6.1.9). Catalysed by aspartate aminotransferase: AciX8_2103; histidinol-phosphate aminotransferase: AciX8_1009.

## C10-C20 isoprenoid biosynthesis, bacteria (module M00364, partly present)
Step 1: Dimethylallyl diphosphate + Isopentenyl diphosphate <=> Geranyl diphosphate. Dimethylallyl diphosphate + Isopentenyl diphosphate <=> Diphosphate + Geranyl diphosphate (R01658, EC 2.5.1.1). Catalysed by geranylgeranyl diphosphate synthase, type II: AciX8_3863.
Step 2: Geranyl diphosphate + Isopentenyl diphosphate <=> trans,trans-Farnesyl diphosphate. Geranyl diphosphate + Isopentenyl diphosphate <=> Diphosphate + trans,trans-Farnesyl diphosphate (R02003, EC 2.5.1.10). Catalysed by geranylgeranyl diphosphate synthase, type II: AciX8_3863.
Step 3: trans,trans-Farnesyl diphosphate + Isopentenyl diphosphate <=> Geranylgeranyl diphosphate. trans,trans-Farnesyl diphosphate + Isopentenyl diphosphate <=> Diphosphate + Geranylgeranyl diphosphate (R02061, EC 2.5.1.29). Catalysed by geranylgeranyl diphosphate synthase, type II: AciX8_3863.

## C1-unit interconversion, prokaryotes (module M00140, partly present)
Step 1: Tetrahydrofolate <=> 5,10-Methylenetetrahydrofolate. Reaction R00945 (AciX8_4431), as in step 1 of module M00346.
Step 2: 5,10-Methylenetetrahydrofolate <=> 5,10-Methenyltetrahydrofolate. 5,10-Methylenetetrahydrofolate + NADP+ <=> 5,10-Methenyltetrahydrofolate + NADPH (R01220, EC 1.5.1.5). Catalysed by methylenetetrahydrofolate dehydrogenase (NADP+) / methenyltetrahydrofolate cyclohydrolase: AciX8_4367.
Step 3: 5,10-Methenyltetrahydrofolate <=> 10-Formyltetrahydrofolate. 5,10-Methenyltetrahydrofolate + H2O <=> 10-Formyltetrahydrofolate + H+ (R01655, EC 3.5.4.9). Catalysed by methylenetetrahydrofolate dehydrogenase (NADP+) / methenyltetrahydrofolate cyclohydrolase: AciX8_4367.
Step 4: 10-Formyltetrahydrofolate <=> Tetrahydrofolate. Reaction R00943. No gene is listed for this step.

## Isoleucine biosynthesis, pyruvate => 2-oxobutanoate (module M00535, partly present)
Step 1: Pyruvate <=> (R)-2-Methylmalate. Reaction R07399. No gene is listed for this step.
Step 2: (R)-2-Methylmalate <=> 2-Methylmaleate. (R)-2-Methylmalate <=> 2-Methylmaleate + H2O (R03896, EC 4.2.1.35). Catalysed by 3-isopropylmalate/(R)-2-methylmalate dehydratase large subunit: AciX8_1235; 3-isopropylmalate/(R)-2-methylmalate dehydratase small subunit: AciX8_1234.
Step 3: 2-Methylmaleate <=> D-erythro-3-Methylmalate. 2-Methylmaleate + H2O <=> D-erythro-3-Methylmalate (R03898, EC 4.2.1.35). Catalysed by 3-isopropylmalate/(R)-2-methylmalate dehydratase large subunit: AciX8_1235; 3-isopropylmalate/(R)-2-methylmalate dehydratase small subunit: AciX8_1234.
Step 4: D-erythro-3-Methylmalate <=> 2-Oxobutanoate. 2-Oxobutanoate + CO2 + NADH + H+ <=> D-erythro-3-Methylmalate + NAD+ (R00994, EC 1.1.1.85). Catalysed by 3-isopropylmalate dehydrogenase: AciX8_1237.

## Cysteine biosynthesis, methionine => cysteine (module M00609, partly present)
Step 1: L-Methionine <=> S-Adenosyl-L-methionine. Orthophosphate + Diphosphate + S-Adenosyl-L-methionine <=> ATP + L-Methionine + H2O (R00177, EC 2.5.1.6). Catalysed by S-adenosylmethionine synthetase: AciX8_4578.
Step 2: S-Adenosyl-L-methionine <=> S-Adenosyl-L-homocysteine. Reaction R10404. No gene is listed for this step.
Step 3: S-Adenosyl-L-homocysteine <=> S-Ribosyl-L-homocysteine. S-Adenosyl-L-homocysteine + H2O <=> S-Ribosyl-L-homocysteine + Adenine (R00194, EC 3.2.2.9). Catalysed by adenosylhomocysteine nucleosidase: AciX8_1350.
Step 4: S-Ribosyl-L-homocysteine <=> L-Homocysteine. Reaction R01291. No gene is listed for this step.
Step 5: L-Homocysteine <=> L-Cystathionine. Reaction R10305. No gene is listed for this step.
Step 6: L-Cystathionine <=> L-Cysteine. L-Cystathionine + H2O <=> L-Cysteine + Ammonia + 2-Oxobutanoate (R01001, EC 4.4.1.1). Catalysed by cystathionine gamma-lyase / homocysteine desulfhydrase: AciX8_2098.

## Guanine ribonucleotide degradation, GMP => Urate (module M00959, partly present)
Step 1: GMP <=> Guanosine. Reaction R01227. No gene is listed for this step.
Step 2: Guanosine <=> Guanine. Guanosine + Orthophosphate <=> Guanine + alpha-D-Ribose 1-phosphate (R02147, EC 2.4.2.1). Catalysed by purine-nucleoside phosphorylase: AciX8_1080; purine-nucleoside/S-methyl-5'-thioadenosine phosphorylase / adenosine deaminase: AciX8_4240.
Step 3: Guanine <=> Xanthine. Guanine + H2O <=> Xanthine + Ammonia (R01676, EC 3.5.4.3). Catalysed by guanine deaminase: AciX8_0724.
Step 4: Xanthine <=> Urate. Reaction R02103 (AciX8_2375, AciX8_3570, AciX8_2376, AciX8_3571, AciX8_2377, AciX8_3572), as in step 1 of module M00546.

## Thiamine salvage pathway, HMP/HET => TMP (module M00899, partly present)
Step 1: 5-(2-Hydroxyethyl)-4-methylthiazole <=> 4-Methyl-5-(2-phosphooxyethyl)thiazole. Reaction R04448. No gene is listed for this step.
Step 2: New starting compound: 4-Amino-5-hydroxymethyl-2-methylpyrimidine <=> 4-Amino-2-methyl-5-(phosphooxymethyl)pyrimidine. ATP + 4-Amino-5-hydroxymethyl-2-methylpyrimidine <=> ADP + 4-Amino-2-methyl-5-(phosphooxymethyl)pyrimidine (R03471, EC 2.7.1.49). Catalysed by hydroxymethylpyrimidine/phosphomethylpyrimidine kinase: AciX8_2443.
Step 3: 4-Amino-2-methyl-5-(phosphooxymethyl)pyrimidine <=> 4-Amino-5-hydroxymethyl-2-methylpyrimidine diphosphate. Reaction R04509 (AciX8_2443), as in step 7 of module M00895.
Step 4: 4-Amino-5-hydroxymethyl-2-methylpyrimidine diphosphate + 4-Methyl-5-(2-phosphooxyethyl)thiazole <=> Thiamin monophosphate. 4-Amino-5-hydroxymethyl-2-methylpyrimidine diphosphate + 4-Methyl-5-(2-phosphooxyethyl)thiazole <=> Diphosphate + Thiamin monophosphate (R03223, EC 2.5.1.3). Catalysed by thiamine-phosphate pyrophosphorylase: AciX8_1564.

## Polyamine biosynthesis, arginine => agmatine => putrescine => spermidine (module M00133, partly present)
Step 1: L-Arginine <=> Agmatine. L-Arginine <=> Agmatine + CO2 (R00566, EC 4.1.1.19). Catalysed by arginine decarboxylase: AciX8_1860.
Step 2: Agmatine <=> Putrescine. Reaction R01157. No gene is listed for this step.
Step 3: New starting compound: S-Adenosyl-L-methionine <=> S-Adenosylmethioninamine. Reaction R00178. No gene is listed for this step.
Step 4: S-Adenosylmethioninamine + Putrescine <=> Spermidine. S-Adenosylmethioninamine + Putrescine <=> 5'-Methylthioadenosine + Spermidine (R01920, EC 2.5.1.16). Catalysed by spermidine synthase: AciX8_2814.

## Catecholamine biosynthesis, tyrosine => dopamine => noradrenaline => adrenaline (module M00042, partly present)
Step 1: L-Tyrosine <=> 3,4-Dihydroxy-L-phenylalanine. L-Tyrosine + Oxygen <=> 3,4-Dihydroxy-L-phenylalanine + H2O (R00731, EC 1.14.18.1). Catalysed by tyrosinase: AciX8_2382.
Step 2: 3,4-Dihydroxy-L-phenylalanine <=> Dopamine. 3,4-Dihydroxy-L-phenylalanine <=> Dopamine + CO2 (R02080, EC 4.1.1.28). Catalysed by aromatic-L-amino-acid/L-tryptophan decarboxylase: AciX8_3755.
Step 3: Dopamine <=> L-Noradrenaline. Reaction R02535. No gene is listed for this step.
Step 4: L-Noradrenaline <=> L-Adrenaline. Reaction R02533. No gene is listed for this step.

## Glycogen degradation, glycogen => glucose-6P (module M00855, partly present)
Step 1: Starch <=> D-Glucose 1-phosphate. Starch + Orthophosphate <=> Amylose + D-Glucose 1-phosphate (R02111, EC 2.4.1.1). Catalysed by glycogen phosphorylase: AciX8_0975; 4-alpha-glucanotransferase: AciX8_1580.
Step 2: D-Glucose 1-phosphate <=> D-Glucose 6-phosphate (R08639, EC 5.4.2.2). Catalysed by phosphoglucomutase: AciX8_1068.

## GDP-DDmanHep biosynthesis, sedoheptulose-7P => GDP-DDmanHep (module M01028, partly present)
Step 1: Sedoheptulose 7-phosphate <=> D-glycero-alpha-D-manno-Heptose 7-phosphate (R09769, EC 5.3.1.28). Catalysed by D-sedoheptulose 7-phosphate isomerase: AciX8_3339.
Step 2: D-glycero-alpha-D-manno-Heptose 7-phosphate <=> D-glycero-alpha-D-manno-Heptose 1,7-bisphosphate. Reaction R09770. No gene is listed for this step.
Step 3: D-glycero-alpha-D-manno-Heptose 1,7-bisphosphate <=> D-glycero-alpha-D-manno-Heptose 1-phosphate. D-glycero-alpha-D-manno-Heptose 1,7-bisphosphate + H2O <=> D-glycero-alpha-D-manno-Heptose 1-phosphate + Orthophosphate (R09771, EC 3.1.3.83). Catalysed by D-glycero-D-manno-heptose 1,7-bisphosphate phosphatase: AciX8_4134.
Step 4: D-glycero-alpha-D-manno-Heptose 1-phosphate <=> GDP-D-glycero-alpha-D-manno-heptose. Reaction R09772. No gene is listed for this step.

## GDP-Man biosynthesis, Fru-6P => GDP-Man (module M01000, partly present)
Step 1: D-Fructose 6-phosphate <=> D-Mannose 6-phosphate. D-Mannose 6-phosphate <=> D-Fructose 6-phosphate (R00772, EC 5.3.1.8). Catalysed by mannose-6-phosphate isomerase: AciX8_3922.
Step 2: D-Mannose 6-phosphate <=> D-Mannose 1-phosphate. Reaction R01818. No gene is listed for this step.
Step 3: D-Mannose 1-phosphate <=> GDP-mannose. GTP + D-Mannose 1-phosphate <=> Diphosphate + GDP-mannose (R00885, EC 2.7.7.13). Catalysed by mannose-1-phosphate guanylyltransferase: AciX8_2104.

## Further reactions
  3-Oxohexanoyl-CoA <=> Butanoyl-CoA + Acetyl-CoA. Acetyl-CoA + Butanoyl-CoA <=> CoA + 3-Oxohexanoyl-CoA (R01177, EC 2.3.1.9). Catalysed by acetyl-CoA C-acetyltransferase: AciX8_1188.
  Crotonoyl-CoA <=> (S)-3-Hydroxybutanoyl-CoA. (S)-3-Hydroxybutanoyl-CoA <=> Crotonoyl-CoA + H2O (R03026, EC 4.2.1.150). Catalysed by short-chain-enoyl-CoA hydratase: AciX8_0562.
  Acetoacetyl-CoA <=> Acetyl-CoA. 2 Acetyl-CoA <=> CoA + Acetoacetyl-CoA (R00238, EC 2.3.1.9). Catalysed by acetyl-CoA C-acetyltransferase: AciX8_1188.
  3-Oxopropanoate <=> 3-Hydroxypropanoate. 3-Hydroxypropanoate + NADP+ <=> 3-Oxopropanoate + NADPH + H+ (R09289, EC 1.1.1.-). Catalysed by 3-hydroxy acid dehydrogenase / malonic semialdehyde reductase: AciX8_0823.
  (S)-Methylmalonyl-CoA <=> (R)-Methylmalonyl-CoA. (R)-Methylmalonyl-CoA <=> (S)-Methylmalonyl-CoA (R02765, EC 5.1.99.1). Catalysed by methylmalonyl-CoA/ethylmalonyl-CoA epimerase: AciX8_4138.
  (3S)-Citramalyl-CoA <=> Acetyl-CoA + Pyruvate (R00237, EC 4.1.3.25). Catalysed by (S)-citramalyl-CoA lyase: AciX8_3122.
  trans,trans-Farnesyl diphosphate <=> Presqualene diphosphate. 2 trans,trans-Farnesyl diphosphate <=> Diphosphate + Presqualene diphosphate (R00702, EC 2.5.1.21). Catalysed by farnesyl-diphosphate farnesyltransferase: AciX8_0961.
  Presqualene diphosphate <=> Squalene. Presqualene diphosphate + NADPH + H+ <=> Diphosphate + Squalene + NADP+ (R02872, EC 2.5.1.21). Catalysed by farnesyl-diphosphate farnesyltransferase: AciX8_0961.
  Catechol <=> 2-Hydroxymuconate semialdehyde. Catechol + Oxygen <=> 2-Hydroxymuconate semialdehyde (R00816, EC 1.13.11.2). Catalysed by catechol 2,3-dioxygenase: AciX8_0797.
  4-Methylcatechol <=> 2-Hydroxy-5-methyl-cis,cis-muconic semialdehyde. 4-Methylcatechol + Oxygen <=> 2-Hydroxy-5-methyl-cis,cis-muconic semialdehyde (R05295, EC 1.13.11.2). Catalysed by catechol 2,3-dioxygenase: AciX8_0797.
  (2S)-Ethylmalonyl-CoA <=> (2R)-Ethylmalonyl-CoA (R09979, EC 5.1.99.1). Catalysed by methylmalonyl-CoA/ethylmalonyl-CoA epimerase: AciX8_4138.
  2-Oxoglutarate <=> L-Glutamate. L-Glutamate + NADP+ + H2O <=> 2-Oxoglutarate + Ammonia + NADPH + H+ (R00248, EC 1.4.1.3). Catalysed by glutamate dehydrogenase (NAD(P)+): AciX8_0803.
  D-Erythrose 4-phosphate + Glycerone phosphate <=> Sedoheptulose 1,7-bisphosphate. Sedoheptulose 1,7-bisphosphate <=> Glycerone phosphate + D-Erythrose 4-phosphate (R01829, EC 4.1.2.13). Catalysed by fructose-bisphosphate aldolase, class II: AciX8_1140.
  6-(Hydroxymethyl)-7,8-dihydropterin <=> 6-Hydroxymethyl-7,8-dihydropterin diphosphate. ATP + 6-(Hydroxymethyl)-7,8-dihydropterin <=> AMP + 6-Hydroxymethyl-7,8-dihydropterin diphosphate (R03503, EC 2.7.6.3). Catalysed by 2-amino-4-hydroxy-6-hydroxymethyldihydropteridine diphosphokinase: AciX8_0042.
  6-(Hydroxymethyl)-7,8-dihydropterin <=> Dihydropteroate. 6-(Hydroxymethyl)-7,8-dihydropterin + 4-Aminobenzoate <=> Dihydropteroate + H2O (R03066, EC 2.5.1.15). Catalysed by dihydropteroate synthase: AciX8_0211.
  6-Hydroxymethyl-7,8-dihydropterin diphosphate <=> Dihydropteroate. 6-Hydroxymethyl-7,8-dihydropterin diphosphate + 4-Aminobenzoate <=> Diphosphate + Dihydropteroate (R03067, EC 2.5.1.15). Catalysed by dihydropteroate synthase: AciX8_0211.
  Dihydropteroate <=> Dihydrofolate. ATP + Dihydropteroate + L-Glutamate <=> ADP + Orthophosphate + Dihydrofolate (R02237, EC 6.3.2.12, 6.3.2.17). Catalysed by dihydrofolate synthase / folylpolyglutamate synthase: AciX8_0054.
  5'-Methylthioadenosine <=> 5-Methylthio-D-ribose. 5'-Methylthioadenosine + H2O <=> Adenine + 5-Methylthio-D-ribose (R01401, EC 3.2.2.9). Catalysed by adenosylhomocysteine nucleosidase: AciX8_1350.
  5'-Methylthioadenosine <=> S-Methyl-5-thio-D-ribose 1-phosphate. 5'-Methylthioadenosine + Orthophosphate <=> Adenine + S-Methyl-5-thio-D-ribose 1-phosphate (R01402, EC 2.4.2.28). Catalysed by 5'-methylthioadenosine phosphorylase: AciX8_2137; purine-nucleoside/S-methyl-5'-thioadenosine phosphorylase / adenosine deaminase: AciX8_4240.
  S-Methyl-5-thio-D-ribose 1-phosphate <=> S-Methyl-5-thio-D-ribulose 1-phosphate (R04420, EC 5.3.1.23). Catalysed by methylthioribose-1-phosphate isomerase: AciX8_3380.
  Precorrin 2 <=> Sirohydrochlorin. Precorrin 2 + NAD+ <=> Sirohydrochlorin + NADH + H+ (R03947, EC 1.3.1.76). Catalysed by precorrin-2 dehydrogenase: AciX8_2762.
  Cobalt-sirohydrochlorin <=> Cobalt-factor III. Cobalt-sirohydrochlorin + S-Adenosyl-L-methionine <=> Cobalt-factor III + S-Adenosyl-L-homocysteine (R05808, EC 2.1.1.151). Catalysed by precorrin-2 C20-methyltransferase / precorrin-3B C17-methyltransferase: AciX8_1797.
  Cobalt-precorrin 4 <=> Cobalt-precorrin 5A. Cobalt-precorrin 4 + S-Adenosyl-L-methionine <=> Cobalt-precorrin 5A + S-Adenosyl-L-homocysteine (R05810, EC 2.1.1.271). Catalysed by precorrin-4/cobalt-precorrin-4 C11-methyltransferase: AciX8_1800.
  Cobalt-precorrin 6 <=> Cobalt-dihydro-precorrin 6. Cobalt-precorrin 6 + NADH + H+ <=> Cobalt-dihydro-precorrin 6 + NAD+ (R05812, EC 1.3.1.106). Catalysed by precorrin-6A/cobalt-precorrin-6A reductase: AciX8_1801.
  Cobalt-dihydro-precorrin 6 <=> Cobalt-precorrin 7. Cobalt-dihydro-precorrin 6 + S-Adenosyl-L-methionine <=> Cobalt-precorrin 7 + S-Adenosyl-L-homocysteine + CO2 (R07774, EC 2.1.1.196). Catalysed by precorrin-6B C5,15-methyltransferase / cobalt-precorrin-6B C5,C15-methyltransferase: AciX8_1798.
  Cobalt-precorrin 7 <=> Cobalt-precorrin 8. Cobalt-precorrin 7 + S-Adenosyl-L-methionine <=> Cobalt-precorrin 8 + S-Adenosyl-L-homocysteine (R07775, EC 2.1.1.289). Catalysed by precorrin-6B C5,15-methyltransferase / cobalt-precorrin-6B C5,C15-methyltransferase: AciX8_1798.
  Cobalt-precorrin 8 <=> Cobyrinate (R05814, EC 5.4.99.60). Catalysed by precorrin-8X/cobalt-precorrin-8 methylmutase: AciX8_1796.
  Cobyrinate <=> Cob(II)yrinate a,c diamide. Cobyrinate + 2 L-Glutamine + 2 ATP + 2 H2O <=> Cob(II)yrinate a,c diamide + 2 L-Glutamate + 2 ADP + 2 Orthophosphate (R05815, EC 6.3.5.11). Catalysed by cobyrinic acid a,c-diamide synthase: AciX8_3089.
  Geranylgeranyl diphosphate <=> Prephytoene diphosphate. 2 Geranylgeranyl diphosphate <=> Diphosphate + Prephytoene diphosphate (R02065, EC 2.5.1.32). Catalysed by 15-cis-phytoene synthase: AciX8_2610.
  Prephytoene diphosphate <=> 15-cis-Phytoene. Prephytoene diphosphate <=> Diphosphate + 15-cis-Phytoene (R04218, EC 2.5.1.32). Catalysed by 15-cis-phytoene synthase: AciX8_2610.
  trans-Anhydromevalonate 5-phosphate <=> Isopentenyl phosphate. trans-Anhydromevalonate 5-phosphate <=> Isopentenyl phosphate + CO2 (R12895, EC 4.1.1.126). Catalysed by flavin prenyltransferase: AciX8_3353.
  (5S,6S)-6-Amino-5-hydroxycyclohexa-1,3-diene-1-carboxylate <=> (1R,6S)-6-Amino-5-oxocyclohex-2-ene-1-carboxylate (R09707, EC 5.3.3.17). Catalysed by trans-2,3-dihydro-3-hydroxyanthranilate isomerase: AciX8_3962.
  (1R,6R)-6-Hydroxy-2-succinylcyclohexa-2,4-diene-1-carboxylate <=> 2-Succinylbenzoate. 2-Succinylbenzoate + H2O <=> (1R,6R)-6-Hydroxy-2-succinylcyclohexa-2,4-diene-1-carboxylate (R04031, EC 4.2.1.113). Catalysed by o-succinylbenzoate synthase: AciX8_2722.
  L-2-Aminoadipate 6-semialdehyde <=> L-2-Aminoadipate (R13037). Catalysed by L-aminoadipate-semialdehyde dehydrogenase: AciX8_1962.
  2-Phosphoglycolate <=> Glycolate. 2-Phosphoglycolate + H2O <=> Glycolate + Orthophosphate (R01334, EC 3.1.3.18). Catalysed by phosphoglycolate phosphatase: AciX8_3051.
  Demethylmenaquinol <=> Menaquinol. Demethylmenaquinol + S-Adenosyl-L-methionine <=> Menaquinol + S-Adenosyl-L-homocysteine (R09736, EC 2.1.1.163). Catalysed by demethylmenaquinone methyltransferase / 2-methoxy-6-polyprenyl-1,4-benzoquinol methylase: AciX8_2024.
  4-Hydroxybenzoate + all-trans-Polyprenyl diphosphate <=> 4-Hydroxy-3-polyprenylbenzoate. all-trans-Polyprenyl diphosphate + 4-Hydroxybenzoate <=> 4-Hydroxy-3-polyprenylbenzoate + Diphosphate (R05000, EC 2.5.1.39). Catalysed by 4-hydroxybenzoate polyprenyltransferase: AciX8_0649.
  4-Hydroxy-3-polyprenylbenzoate <=> 2-Polyprenylphenol. 2-Polyprenylphenol + CO2 <=> 4-Hydroxy-3-polyprenylbenzoate (R04985, EC 4.1.1.98). Catalysed by 4-hydroxy-3-polyprenylbenzoate decarboxylase: AciX8_2135; flavin prenyltransferase: AciX8_3353.
  2-Methoxy-6-all-trans-polyprenyl-1,4-benzoquinol <=> 5-Methoxy-2-methyl-3-(all-trans-polyprenyl)benzene-1,4-diol. S-Adenosyl-L-methionine + 2-Methoxy-6-all-trans-polyprenyl-1,4-benzoquinol <=> S-Adenosyl-L-homocysteine + 5-Methoxy-2-methyl-3-(all-trans-polyprenyl)benzene-1,4-diol (R09737, EC 2.1.1.201). Catalysed by demethylmenaquinone methyltransferase / 2-methoxy-6-polyprenyl-1,4-benzoquinol methylase: AciX8_2024.
  (GlcA)2 (GlcNAc)2 (S)2 <=> (GlcA)2 (GlcNAc)1 (S)2. G13038 + H2O <=> G13039 + N-Acetyl-D-glucosamine (R07816, EC 3.2.1.50). Catalysed by alpha-N-acetylglucosaminidase: AciX8_3815.
  (GlcA)2 (GlcNAc)1 (S)1 <=> (GlcA)1 (GlcNAc)1 (S)1. G13040 + H2O <=> G09660 + D-Glucuronate (R07818, EC 3.2.1.31). Catalysed by beta-glucuronidase: AciX8_2662.
  (3S)-3-Hydroxyadipyl-CoA <=> 3-Oxoadipyl-CoA. (3S)-3-Hydroxyadipyl-CoA + NAD+ <=> 3-Oxoadipyl-CoA + NADH + H+ (R06941, EC 1.1.1.157). Catalysed by 3-hydroxybutyryl-CoA dehydrogenase: AciX8_1578, AciX8_2061.
  GDP-mannose <=> GDP-L-galactose (R00889, EC 5.1.3.18). Catalysed by GDP-D-mannose 3', 5'-epimerase: AciX8_2666.
  L-Galactose <=> L-Galactono-1,4-lactone. L-Galactose + NAD+ <=> L-Galactono-1,4-lactone + NADH + H+ (R07675, EC 1.1.1.122). Catalysed by D-threo-aldose 1-dehydrogenase: AciX8_1652, AciX8_3494.
  Oxaloacetate <=> L-Aspartate. L-Aspartate + 2-Oxoglutarate <=> Oxaloacetate + L-Glutamate (R00355, EC 2.6.1.1). Catalysed by aspartate aminotransferase: AciX8_2103.
  Pyruvate <=> L-Alanine. L-Alanine + 2-Oxoglutarate <=> Pyruvate + L-Glutamate (R00258, EC 2.6.1.2). Catalysed by alanine-synthesizing transaminase: AciX8_2389.
  N-Acetyl-L-citrulline <=> L-Citrulline. N-Acetyl-L-citrulline + H2O <=> Acetate + L-Citrulline (R09107, EC 3.5.1.16). Catalysed by acetylornithine deacetylase: AciX8_1974, AciX8_2427.
  Anthraniloyl-CoA <=> 2-Methylquinolin-4-ol. Anthraniloyl-CoA + 2 Malonyl-CoA <=> 2-Methylquinolin-4-ol + 3 CO2 + 3 CoA (R12049, EC 2.3.1.-). Catalysed by acyl carrier protein: AciX8_0347, AciX8_1166, AciX8_2615.
  Indoleglycerol phosphate <=> Indole. Indoleglycerol phosphate <=> Indole + D-Glyceraldehyde 3-phosphate (R02340, EC 4.2.1.20). Catalysed by tryptophan synthase alpha chain: AciX8_4463; tryptophan synthase beta chain: AciX8_4464.
  Acetate <=> Acetyl phosphate. ATP + Acetate <=> ADP + Acetyl phosphate (R00315, EC 2.7.2.1). Catalysed by acetate kinase: AciX8_1456.
